Cell Envelope Biosynthesis in Mameliella alba CGMCC 1 7290
Subsystem of EMBL GEMs Mameliella alba CGMCC 1 7290, a genome-scale metabolic model of Mameliella alba CGMCC 1 7290. It holds 115 reactions and 47 genes.
The model file names no subsystems; reactions are grouped by the subsystem or pathway that their identifiers have in BiGG, VMH, KEGG or MetaCyc, so a group may be only a fragment of its pathway.

1. 3-oxoacyl-[acyl-carrier-protein] reductase (n-C4:0), EC 1.1.1.100
   Acetoacetyl-ACP + H+ + NADPH <-> (3R)-3-Hydroxyacyl-[acyl-carrier protein] + NADP+  (cytosol)
   Genes: WP_043136552.1 or WP_043141679.1 or WP_043143436.1 or WP_074621481.1 or WP_074621500.1

2. 3-hydroxyacyl-[acyl-carrier-protein] dehydratase (n-C4:0), EC 4.2.1.58
   (3R)-3-Hydroxyacyl-[acyl-carrier protein] -> But-2-enoyl-[acyl-carrier protein] + H2O  (cytosol)
   Genes: WP_043139294.1 or WP_074623470.1

3. Enoyl-[acyl-carrier-protein] reductase (NADH) (n-C4:0), EC 2.3.1.-
   But-2-enoyl-[acyl-carrier protein] + H+ + NADH -> Butyryl-ACP (n-C4:0ACP) + NAD+  (cytosol)
   Genes: WP_043144960.1 or WP_074620544.1

4. 3-oxoacyl-[acyl-carrier-protein] synthase (n-C6:0), EC 2.3.1.86
   Butyryl-ACP (n-C4:0ACP) + H+ + Malonyl-[acyl-carrier protein] -> 3-Oxohexanoyl-[acyl-carrier protein] + Acyl carrier protein + CO2  (cytosol)
   Genes: WP_043139241.1 or WP_043144959.1 or WP_043145187.1 or WP_069208509.1

5. 3-oxoacyl-[acyl-carrier-protein] reductase (n-C6:0), EC 2.3.1.86
   3-Oxohexanoyl-[acyl-carrier protein] + H+ + NADPH <-> (R)-3-Hydroxyhexanoyl-[acyl-carrier protein] + NADP+  (cytosol)
   Genes: WP_043136552.1 or WP_043141679.1 or WP_043143436.1 or WP_074621481.1 or WP_074621500.1

6. 3-hydroxyacyl-[acyl-carrier-protein] dehydratase (n-C6:0), EC 4.2.1.59
   (R)-3-Hydroxyhexanoyl-[acyl-carrier protein] -> H2O + Trans-Hex-2-enoyl-[acyl-carrier protein]  (cytosol)
   Genes: WP_043139294.1 or WP_074623470.1

7. Enoyl-[acyl-carrier-protein] reductase (NADH) (n-C6:0), EC 2.3.1.-
   H+ + NADH + Trans-Hex-2-enoyl-[acyl-carrier protein] -> Hexanoyl-ACP (n-C6:0ACP) + NAD+  (cytosol)
   Genes: WP_043144960.1 or WP_074620544.1

8. 3-oxoacyl-[acyl-carrier-protein] synthase (n-C8:0), EC 2.3.1.86
   H+ + Hexanoyl-ACP (n-C6:0ACP) + Malonyl-[acyl-carrier protein] -> 3-Oxooctanoyl-[acyl-carrier protein] + Acyl carrier protein + CO2  (cytosol)
   Genes: WP_043139241.1 or WP_043144959.1 or WP_043145187.1 or WP_069208509.1

9. 3-oxoacyl-[acyl-carrier-protein] reductase (n-C8:0), EC 2.3.1.86
   3-Oxooctanoyl-[acyl-carrier protein] + H+ + NADPH <-> (R)-3-Hydroxyoctanoyl-[acyl-carrier protein] + NADP+  (cytosol)
   Genes: WP_043136552.1 or WP_043141679.1 or WP_043143436.1 or WP_074621481.1 or WP_074621500.1

10. 3-hydroxyacyl-[acyl-carrier-protein] dehydratase (n-C8:0), EC 4.2.1.59
   (R)-3-Hydroxyoctanoyl-[acyl-carrier protein] -> H2O + Trans-Oct-2-enoyl-[acyl-carrier protein]  (cytosol)
   Genes: WP_043139294.1 or WP_074623470.1

11. Enoyl-[acyl-carrier-protein] reductase (NADH) (n-C8:0), EC 2.3.1.-
   H+ + NADH + Trans-Oct-2-enoyl-[acyl-carrier protein] -> NAD+ + Octanoyl-ACP (n-C8:0ACP)  (cytosol)
   Genes: WP_043144960.1 or WP_074620544.1

12. 3-oxoacyl-[acyl-carrier-protein] synthase (n-C10:0), EC 2.3.1.86
   H+ + Malonyl-[acyl-carrier protein] + Octanoyl-ACP (n-C8:0ACP) -> 3-Oxodecanoyl-[acyl-carrier protein] + Acyl carrier protein + CO2  (cytosol)
   Genes: WP_043139241.1 or WP_043144959.1 or WP_043145187.1 or WP_069208509.1

13. 3-oxoacyl-[acyl-carrier-protein] reductase (n-C10:0), EC 2.3.1.86
   3-Oxodecanoyl-[acyl-carrier protein] + H+ + NADPH <-> (R)-3-Hydroxydecanoyl-[acyl-carrier protein] + NADP+  (cytosol)
   Genes: WP_043136552.1 or WP_043141679.1 or WP_043143436.1 or WP_074621481.1 or WP_074621500.1

14. 3-hydroxyacyl-[acyl-carrier-protein] dehydratase (n-C10:0), EC 4.2.1.59
   (R)-3-Hydroxydecanoyl-[acyl-carrier protein] -> H2O + Trans-Dec-2-enoyl-[acyl-carrier protein]  (cytosol)
   Genes: WP_043139294.1 or WP_074623470.1

15. Enoyl-[acyl-carrier-protein] reductase (NADH) (n-C10:0), EC 2.3.1.-
   H+ + NADH + Trans-Dec-2-enoyl-[acyl-carrier protein] -> Decanoyl-ACP (n-C10:0ACP) + NAD+  (cytosol)
   Genes: WP_043144960.1 or WP_074620544.1

16. 3-oxoacyl-[acyl-carrier-protein] synthase (n-C12:0), EC 2.3.1.86
   Decanoyl-ACP (n-C10:0ACP) + H+ + Malonyl-[acyl-carrier protein] -> 3-Oxododecanoyl-[acyl-carrier protein] + Acyl carrier protein + CO2  (cytosol)
   Genes: WP_043139241.1 or WP_043144959.1 or WP_043145187.1 or WP_069208509.1

17. 3-oxoacyl-[acyl-carrier-protein] reductase (n-C12:0), EC 2.3.1.86
   3-Oxododecanoyl-[acyl-carrier protein] + H+ + NADPH <-> (R)-3-Hydroxydodecanoyl-[acyl-carrier protein] + NADP+  (cytosol)
   Genes: WP_043136552.1 or WP_043141679.1 or WP_043143436.1 or WP_074621481.1 or WP_074621500.1

18. 3-hydroxyacyl-[acyl-carrier-protein] dehydratase (n-C12:0), EC 4.2.1.59
   (R)-3-Hydroxydodecanoyl-[acyl-carrier protein] -> H2O + Trans-Dodec-2-enoyl-[acyl-carrier protein]  (cytosol)
   Genes: WP_043139294.1 or WP_074623470.1

19. Enoyl-[acyl-carrier-protein] reductase (NADH) (n-C12:0), EC 2.3.1.-
   H+ + NADH + Trans-Dodec-2-enoyl-[acyl-carrier protein] -> Dodecanoyl-ACP (n-C12:0ACP) + NAD+  (cytosol)
   Genes: WP_043144960.1 or WP_074620544.1

20. 3-oxoacyl-[acyl-carrier-protein] synthase (n-C14:0), EC 2.3.1.86
   Dodecanoyl-ACP (n-C12:0ACP) + H+ + Malonyl-[acyl-carrier protein] -> 3-Oxotetradecanoyl-[acyl-carrier protein] + Acyl carrier protein + CO2  (cytosol)
   Genes: WP_043139241.1 or WP_043144959.1 or WP_043145187.1 or WP_069208509.1

21. 3-oxoacyl-[acyl-carrier-protein] reductase (n-C14:0), EC 2.3.1.86
   3-Oxotetradecanoyl-[acyl-carrier protein] + H+ + NADPH <-> (R)-3-Hydroxytetradecanoyl-[acyl-carrier protein] + NADP+  (cytosol)
   Genes: WP_043136552.1 or WP_043141679.1 or WP_043143436.1 or WP_074621481.1 or WP_074621500.1

22. 3-hydroxyacyl-[acyl-carrier-protein] dehydratase (n-C14:0), EC 4.2.1.59
   (R)-3-Hydroxytetradecanoyl-[acyl-carrier protein] -> H2O + Trans-Tetradec-2-enoyl-[acyl-carrier protein]  (cytosol)
   Genes: WP_043139294.1 or WP_074623470.1

23. Enoyl-[acyl-carrier-protein] reductase (NADH) (n-C14:0), EC 2.3.1.-
   H+ + NADH + Trans-Tetradec-2-enoyl-[acyl-carrier protein] -> Myristoyl-ACP (n-C14:0ACP) + NAD+  (cytosol)
   Genes: WP_043144960.1 or WP_074620544.1

24. 3-oxoacyl-[acyl-carrier-protein] synthase (n-C16:0), EC 2.3.1.86
   H+ + Malonyl-[acyl-carrier protein] + Myristoyl-ACP (n-C14:0ACP) -> 3-Oxohexadecanoyl-[acyl-carrier protein] + Acyl carrier protein + CO2  (cytosol)
   Genes: WP_043139241.1 or WP_043144959.1 or WP_043145187.1 or WP_069208509.1

25. 3-oxoacyl-[acyl-carrier-protein] reductase (n-C16:0), EC 2.3.1.86
   3-Oxohexadecanoyl-[acyl-carrier protein] + H+ + NADPH <-> R-3-hydroxypalmitoyl-[acyl-carrier protein] + NADP+  (cytosol)
   Genes: WP_043136552.1 or WP_043141679.1 or WP_043143436.1 or WP_074621481.1 or WP_074621500.1

26. 3-hydroxyacyl-[acyl-carrier-protein] dehydratase (n-C16:0), EC 4.2.1.59
   R-3-hydroxypalmitoyl-[acyl-carrier protein] -> H2O + Trans-Hexadec-2-enoyl-[acyl-carrier protein]  (cytosol)
   Genes: WP_043139294.1 or WP_074623470.1

27. Enoyl-[acyl-carrier-protein] reductase (NADH) (n-C16:0), EC 1.3.1.9
   H+ + NADH + Trans-Hexadec-2-enoyl-[acyl-carrier protein] -> NAD+ + Palmitoyl-ACP (n-C16:0ACP)  (cytosol)
   Genes: WP_043144960.1 or WP_074620544.1

28. 3-oxoacyl-[acyl-carrier-protein] synthase (n-C18:0), EC 2.3.1.41
   H+ + Malonyl-[acyl-carrier protein] + Palmitoyl-ACP (n-C16:0ACP) -> 3-Oxooctadecanoyl-[acyl-carrier protein] + Acyl carrier protein + CO2  (cytosol)
   Genes: WP_043139241.1 or WP_043144959.1 or WP_043145187.1 or WP_069208509.1

29. 3-oxoacyl-[acyl-carrier-protein] reductase (n-C18:0), EC 1.1.1.100
   3-Oxooctadecanoyl-[acyl-carrier protein] + H+ + NADPH <-> (R)-3-Hydroxyoctadecanoyl-[acyl-carrier protein] + NADP+  (cytosol)
   Genes: WP_043136552.1 or WP_043141679.1 or WP_043143436.1 or WP_074621481.1 or WP_074621500.1

30. 3-hydroxyacyl-[acyl-carrier-protein] dehydratase (n-C18:0), EC 4.2.1.61
   (R)-3-Hydroxyoctadecanoyl-[acyl-carrier protein] -> H2O + Trans-octadec-2-enoyl-[acyl-carrier protein]  (cytosol)
   Genes: WP_043139294.1 or WP_074623470.1

31. Enoyl-[acyl-carrier-protein] reductase (NADH) (n-C18:0), EC 1.3.1.9
   H+ + NADH + Trans-octadec-2-enoyl-[acyl-carrier protein] -> NAD+ + Octadecanoyl-ACP (n-C18:0ACP)  (cytosol)
   Genes: WP_043144960.1 or WP_074620544.1

32. Enoyl-[acyl-carrier-protein] reductase (NADPH) (n-C18:0), EC 1.3.1.10
   H+ + NADPH + Trans-octadec-2-enoyl-[acyl-carrier protein] -> NADP+ + Octadecanoyl-ACP (n-C18:0ACP)  (cytosol)
   Genes: WP_043144960.1 or WP_074620544.1

33. Acyl-[acyl-carrier-protein] synthetase (n-C14:0), EC 6.2.1.20
   Acyl carrier protein + ATP + Tetradecanoate (n-C14:0) -> AMP + Myristoyl-ACP (n-C14:0ACP) + Diphosphate  (cytosol)
   Genes: WP_074620441.1 or WP_074621376.1 or (WP_043143437.1 and WP_074621376.1)

34. Acyl-[acyl-carrier-protein] synthetase  (n-C14:1), EC 6.2.1.20
   Acyl carrier protein + ATP + Tetradecenoate (n-C14:1) -> AMP + Diphosphate + Cis-tetradec-7-enoyl-[acyl-carrier protein] (n-C14:1)  (cytosol)
   Genes: WP_074620441.1 or WP_074621376.1 or (WP_043143437.1 and WP_074621376.1)

35. 3-oxoacyl-[acyl-carrier-protein] synthase (n-C16:1), EC 2.3.1.41
   H+ + Malonyl-[acyl-carrier protein] + Cis-tetradec-7-enoyl-[acyl-carrier protein] (n-C14:1) -> 3-oxo-cis-palm-9-eoyl-[acyl-carrier protein] + Acyl carrier protein + CO2  (cytosol)
   Genes: WP_043139241.1 or WP_043144959.1 or WP_043145187.1 or WP_069208509.1

36. 3-oxoacyl-[acyl-carrier-protein] reductase (n-C16:1), EC 1.1.1.100
   3-oxo-cis-palm-9-eoyl-[acyl-carrier protein] + H+ + NADPH -> (R)-3-hydroxy-cis-palm-9-eoyl-[acyl-carrier protein] + NADP+  (cytosol)
   Genes: WP_043136552.1 or WP_043141679.1 or WP_043143436.1 or WP_074621481.1 or WP_074621500.1

37. 3-hydroxyacyl-[acyl-carrier-protein] dehydratase (n-C16:1), EC 4.2.1.61
   (R)-3-hydroxy-cis-palm-9-eoyl-[acyl-carrier protein] -> H2O + Trans-3-cis-9-palmitoleoyl-[acyl-carrier protein]  (cytosol)
   Genes: WP_043139294.1 or WP_074623470.1

38. Enoyl-[acyl-carrier-protein] reductase (NADH) (n-C16:1), EC 1.3.1.9
   H+ + NADH + Trans-3-cis-9-palmitoleoyl-[acyl-carrier protein] -> Cis-hexadec-9-enoyl-[acyl-carrier protein] (n-C16:1) + NAD+  (cytosol)
   Genes: WP_043144960.1 or WP_074620544.1

39. 3-oxoacyl-[acyl-carrier-protein] synthase (n-C18:1), EC 2.3.1.179
   H+ + Cis-hexadec-9-enoyl-[acyl-carrier protein] (n-C16:1) + Malonyl-[acyl-carrier protein] -> 3-oxo-cis-vacc-11-enoyl-[acyl-carrier protein] + Acyl carrier protein + CO2  (cytosol)
   Genes: WP_043139241.1 or WP_043144959.1 or WP_043145187.1 or WP_069208509.1

40. 3-oxoacyl-[acyl-carrier-protein] reductase (n-C18:1), EC 1.1.1.100
   3-oxo-cis-vacc-11-enoyl-[acyl-carrier protein] + H+ + NADPH -> (R)-3-hydroxy-cis-vacc-11-enoyl-[acyl-carrier protein] + NADP+  (cytosol)
   Genes: WP_043136552.1 or WP_043141679.1 or WP_043143436.1 or WP_074621481.1 or WP_074621500.1

41. 3-hydroxyacyl-[acyl-carrier-protein] dehydratase (n-C18:1), EC 4.2.1.61
   (R)-3-hydroxy-cis-vacc-11-enoyl-[acyl-carrier protein] -> H2O + Trans-3-cis-11-vacceoyl-[acyl-carrier protein]  (cytosol)
   Genes: WP_043139294.1 or WP_074623470.1

42. Enoyl-[acyl-carrier-protein] reductase (NADH) (n-C18:1), EC 1.3.1.9
   H+ + NADH + Trans-3-cis-11-vacceoyl-[acyl-carrier protein] -> NAD+ + Cis-octadec-11-enoyl-[acyl-carrier protein] (n-C18:1)  (cytosol)
   Genes: WP_043144960.1 or WP_074620544.1

43. Enoyl-[acyl-carrier-protein] reductase (NADPH) (n-C18:1), EC 1.3.1.10
   H+ + NADPH + Trans-3-cis-11-vacceoyl-[acyl-carrier protein] -> NADP+ + Cis-octadec-11-enoyl-[acyl-carrier protein] (n-C18:1)  (cytosol)
   Genes: WP_043144960.1 or WP_074620544.1

44. Acyl-[acyl-carrier-protein] synthetase  (n-C16:0), EC 6.2.1.20
   Acyl carrier protein + ATP + Hexadecanoate (n-C16:0) -> AMP + Palmitoyl-ACP (n-C16:0ACP) + Diphosphate  (cytosol)
   Genes: WP_074620441.1 or WP_074621376.1 or (WP_043143437.1 and WP_074621376.1)

45. Acyl-[acyl-carrier-protein] synthetase  (n-C16:1)
   Acyl carrier protein + ATP + Hexadecenoate (n-C16:1) -> AMP + Cis-hexadec-9-enoyl-[acyl-carrier protein] (n-C16:1) + Diphosphate  (cytosol)
   Genes: WP_074620441.1 or WP_074621376.1 or (WP_043143437.1 and WP_074621376.1)

46. Acyl-[acyl-carrier-protein] synthetase  (n-C18:1)
   Acyl carrier protein + ATP + Octadecenoate (n-C18:1) -> AMP + Cis-octadec-11-enoyl-[acyl-carrier protein] (n-C18:1) + Diphosphate  (cytosol)
   Genes: WP_074620441.1 or WP_074621376.1 or (WP_043143437.1 and WP_074621376.1)

47. Acyl-[acyl-carrier-protein] synthetase  (n-C18:0), EC 6.2.1.20
   Acyl carrier protein + ATP + Octadecanoate (n-C18:0) -> AMP + Octadecanoyl-ACP (n-C18:0ACP) + Diphosphate  (cytosol)
   Genes: WP_074620441.1 or (WP_043143437.1 and WP_074621376.1)

48. Acyl-[acyl-carrier-protein] synthetase  (n-C12:0), EC 6.2.1.
   Acyl carrier protein + ATP + Dodecanoate (n-C12:0) -> AMP + Dodecanoyl-ACP (n-C12:0ACP) + Diphosphate  (cytosol)
   Genes: WP_074620441.1 or (WP_043143437.1 and WP_074621376.1)

49. Acyl-[acyl-carrier-protein] synthetase  (n-C8:0), EC 6.2.1.
   Acyl carrier protein + ATP + Octanoate (n-C8:0) -> AMP + Octanoyl-ACP (n-C8:0ACP) + Diphosphate  (cytosol)
   Genes: WP_074620441.1 or (WP_043143437.1 and WP_074621376.1)

50. Fatty-acyl-ACP hydrolase, EC 3.1.2.21
   H2O + Octanoyl-ACP (n-C8:0ACP) -> Acyl carrier protein + H+ + Octanoate (n-C8:0)  (cytosol)

51. Enoyl-[acyl-carrier-protein] reductase (NADPH) (n-C16:1), EC 1.3.1.10
   H+ + NADPH + Trans-3-cis-9-palmitoleoyl-[acyl-carrier protein] -> Cis-hexadec-9-enoyl-[acyl-carrier protein] (n-C16:1) + NADP+  (cytosol)
   Genes: WP_043144960.1 or WP_074620544.1

52. Enoyl-[acyl-carrier-protein] reductase (NADPH) (n-C16:0), EC 1.3.1.10
   H+ + NADPH + Trans-Hexadec-2-enoyl-[acyl-carrier protein] -> NADP+ + Palmitoyl-ACP (n-C16:0ACP)  (cytosol)
   Genes: WP_043144960.1 or WP_074620544.1

53. Enoyl-[acyl-carrier-protein] reductase (NADPH) (n-C14:0), EC 2.3.1.86
   H+ + NADPH + Trans-Tetradec-2-enoyl-[acyl-carrier protein] -> Myristoyl-ACP (n-C14:0ACP) + NADP+  (cytosol)
   Genes: WP_043144960.1 or WP_074620544.1

54. Enoyl-[acyl-carrier-protein] reductase (NADPH) (n-C12:0), EC 2.3.1.86
   H+ + NADPH + Trans-Dodec-2-enoyl-[acyl-carrier protein] -> Dodecanoyl-ACP (n-C12:0ACP) + NADP+  (cytosol)
   Genes: WP_043144960.1 or WP_074620544.1

55. Enoyl-[acyl-carrier-protein] reductase (NADPH) (n-C10:0), EC 2.3.1.86
   H+ + NADPH + Trans-Dec-2-enoyl-[acyl-carrier protein] -> Decanoyl-ACP (n-C10:0ACP) + NADP+  (cytosol)
   Genes: WP_043144960.1 or WP_074620544.1

56. Trans-2-decenoyl-ACP isomerase
   Trans-Dec-2-enoyl-[acyl-carrier protein] <-> Cis-dec-3-enoyl-[acyl-carrier protein] (n-C10:1)  (cytosol)
   Genes: WP_043139294.1 or WP_074623470.1

57. 3-oxoacyl-[acyl-carrier-protein] synthase (n-C12:1), EC 2.3.1.41
   Cis-dec-3-enoyl-[acyl-carrier protein] (n-C10:1) + H+ + Malonyl-[acyl-carrier protein] -> 3-oxo-cis-dodec-5-enoyl-[acyl-carrier protein] + Acyl carrier protein + CO2  (cytosol)
   Genes: WP_043139241.1 or WP_043144959.1 or WP_043145187.1 or WP_069208509.1

58. 3-oxoacyl-[acyl-carrier-protein] reductase (n-C12:1), EC 1.1.1.100
   3-oxo-cis-dodec-5-enoyl-[acyl-carrier protein] + H+ + NADPH -> (R)-3-hydroxy-cis-dodec-5-enoyl-[acyl-carrier protein] + NADP+  (cytosol)
   Genes: WP_043136552.1 or WP_043141679.1 or WP_043143436.1 or WP_074621481.1 or WP_074621500.1

59. 3-hydroxyacyl-[acyl-carrier-protein] dehydratase (n-C12:1), EC 4.2.1.61
   (R)-3-hydroxy-cis-dodec-5-enoyl-[acyl-carrier protein] -> H2O + Trans-3-cis-5-dodecenoyl-[acyl-carrier protein]  (cytosol)
   Genes: WP_043139294.1 or WP_074623470.1

60. Enoyl-[acyl-carrier-protein] reductase (NADH) (n-C12:1), EC 1.3.1.9
   H+ + NADH + Trans-3-cis-5-dodecenoyl-[acyl-carrier protein] -> Cis-dodec-5-enoyl-[acyl-carrier protein] (n-C12:1) + NAD+  (cytosol)
   Genes: WP_043144960.1 or WP_074620544.1

61. 3-oxoacyl-[acyl-carrier-protein] synthase (n-C14:1), EC 2.3.1.41
   Cis-dodec-5-enoyl-[acyl-carrier protein] (n-C12:1) + H+ + Malonyl-[acyl-carrier protein] -> 3-oxo-cis-myristol-7-eoyl-[acyl-carrier protein] + Acyl carrier protein + CO2  (cytosol)
   Genes: WP_043139241.1 or WP_043144959.1 or WP_043145187.1 or WP_069208509.1

62. 3-oxoacyl-[acyl-carrier-protein] reductase (n-C14:1), EC 1.1.1.100
   3-oxo-cis-myristol-7-eoyl-[acyl-carrier protein] + H+ + NADPH -> (R)-3-hydroxy-cis-myristol-7-eoyl-[acyl-carrier protein] + NADP+  (cytosol)
   Genes: WP_043136552.1 or WP_043141679.1 or WP_043143436.1 or WP_074621481.1 or WP_074621500.1

63. 3-hydroxyacyl-[acyl-carrier-protein] dehydratase (n-C14:1), EC 4.2.1.61
   (R)-3-hydroxy-cis-myristol-7-eoyl-[acyl-carrier protein] -> H2O + Trans-3-cis-7-myristoleoyl-[acyl-carrier protein]  (cytosol)
   Genes: WP_043139294.1 or WP_074623470.1

64. Enoyl-[acyl-carrier-protein] reductase (NADH) (n-C14:1), EC 1.3.1.9
   H+ + NADH + Trans-3-cis-7-myristoleoyl-[acyl-carrier protein] -> NAD+ + Cis-tetradec-7-enoyl-[acyl-carrier protein] (n-C14:1)  (cytosol)
   Genes: WP_043144960.1 or WP_074620544.1

65. Enoyl-[acyl-carrier-protein] reductase (NADPH) (n-C14:1), EC 1.3.1.10
   H+ + NADPH + Trans-3-cis-7-myristoleoyl-[acyl-carrier protein] -> NADP+ + Cis-tetradec-7-enoyl-[acyl-carrier protein] (n-C14:1)  (cytosol)
   Genes: WP_043144960.1 or WP_074620544.1

66. Enoyl-[acyl-carrier-protein] reductase (NADPH) (n-C12:1), EC 1.3.1.10
   H+ + NADPH + Trans-3-cis-5-dodecenoyl-[acyl-carrier protein] -> Cis-dodec-5-enoyl-[acyl-carrier protein] (n-C12:1) + NADP+  (cytosol)
   Genes: WP_043144960.1 or WP_074620544.1

67. Enoyl-[acyl-carrier-protein] reductase (NADPH) (n-C8:0), EC 2.3.1.86
   H+ + NADPH + Trans-Oct-2-enoyl-[acyl-carrier protein] -> NADP+ + Octanoyl-ACP (n-C8:0ACP)  (cytosol)
   Genes: WP_043144960.1 or WP_074620544.1

68. Enoyl-[acyl-carrier-protein] reductase (NADPH) (n-C6:0), EC 2.3.1.86
   H+ + NADPH + Trans-Hex-2-enoyl-[acyl-carrier protein] -> Hexanoyl-ACP (n-C6:0ACP) + NADP+  (cytosol)
   Genes: WP_043144960.1 or WP_074620544.1

69. Enoyl-[acyl-carrier-protein] reductase (NADPH) (n-C4:0), EC 2.3.1.86
   But-2-enoyl-[acyl-carrier protein] + H+ + NADPH -> Butyryl-ACP (n-C4:0ACP) + NADP+  (cytosol)
   Genes: WP_043144960.1 or WP_074620544.1

70. D-alanine-D-alanine ligase (reversible), EC 6.3.2.4
   2 D-Alanine + ATP <-> ADP + D-Alanyl-D-alanine + H+ + Phosphate  (cytosol)
   Genes: WP_074621570.1

71. UDP-N-acetylmuramoyl-L-alanyl-D-glutamyl-meso-2,6-diaminopimeloyl-D-alanyl-D-alanine synthetase, EC 6.3.2.10
   D-Alanyl-D-alanine + ATP + UDP-N-acetylmuramoyl-L-alanyl-D-gamma-glutamyl-meso-2,6-diaminopimelate -> ADP + H+ + Phosphate + UDP-N-acetylmuramoyl-L-alanyl-D-glutamyl-meso-2,6-diaminopimeloyl-D-alanyl-D-alanine  (cytosol)
   Genes: WP_074621576.1

72. Phospho-N-acetylmuramoyl-pentapeptide-transferase (meso-2,6-diaminopimelate), EC 2.7.8.13
   Undecaprenyl phosphate + UDP-N-acetylmuramoyl-L-alanyl-D-glutamyl-meso-2,6-diaminopimeloyl-D-alanyl-D-alanine -> Undecaprenyl-diphospho-N-acetylmuramoyl-L-alanyl-D-glutamyl-meso-2,6-diaminopimeloyl-D-alanyl-D-alanine + UMP  (cytosol)
   Genes: WP_043137927.1

73. UDP-N-acetylglucosamine-N-acetylmuramyl-(pentapeptide)pyrophosphoryl-undecaprenol N-acetylglucosamine transferase, EC 2.4.1.227
   UDP-N-acetyl-D-glucosamine + Undecaprenyl-diphospho-N-acetylmuramoyl-L-alanyl-D-glutamyl-meso-2,6-diaminopimeloyl-D-alanyl-D-alanine -> H+ + Undecaprenyl-diphospho-N-acetylmuramoyl-(N-acetylglucosamine)-L-ala-D-glu-meso-2,6-diaminopimeloyl-D-ala-D-ala + UDP  (cytosol)
   Genes: WP_069209470.1

74. Ethanolamine ammonia-lyase, EC 4.3.1.7
   Ethanolamine -> Acetaldehyde + Ammonium  (cytosol)

75. Fatty-acid-CoA ligase (decanoate transport via vectoral Co-A coupling)
   ATP [cytosol] + CoA [cytosol] + Decanoate (n-C10:0) [periplasm] + H+ [periplasm] -> AMP [cytosol] + Decanoyl-CoA (n-C10:0CoA) [cytosol] + H+ [cytosol] + Diphosphate [cytosol]
   Genes: WP_074620869.1 or WP_074621185.1 or WP_074621377.1 or WP_074622130.1 or WP_083342192.1

76. Fatty-acid-CoA ligase (dodecanoate transport via vectoral Co-A coupling)
   ATP [cytosol] + CoA [cytosol] + Dodecanoate (n-C12:0) [periplasm] + H+ [periplasm] -> AMP [cytosol] + Dodecanoyl-CoA (n-C12:0CoA) [cytosol] + H+ [cytosol] + Diphosphate [cytosol]
   Genes: WP_074620869.1 or WP_074621185.1 or WP_074621377.1 or WP_074622130.1 or WP_083342192.1

77. Fatty-acid-CoA ligase (tetradecanoate transport via vectoral Co-A coupling)
   ATP [cytosol] + CoA [cytosol] + H+ [periplasm] + Tetradecanoate (n-C14:0) [periplasm] -> AMP [cytosol] + H+ [cytosol] + Diphosphate [cytosol] + Tetradecanoyl-CoA (n-C14:0CoA) [cytosol]
   Genes: WP_074620869.1 or WP_074621185.1 or WP_074621377.1 or WP_074622130.1 or WP_083342192.1

78. Fatty-acid-CoA thioesterase (tetradecanoate), EC 3.1.2.2
   H2O + Tetradecanoyl-CoA (n-C14:0CoA) -> CoA + H+ + Tetradecanoate (n-C14:0)  (cytosol)
   Genes: WP_043135967.1

79. Fatty-acid-CoA ligase (tetradecenoate transport via vectoral Co-A coupling)
   ATP [cytosol] + CoA [cytosol] + H+ [periplasm] + Tetradecenoate (n-C14:1) [periplasm] -> AMP [cytosol] + H+ [cytosol] + Diphosphate [cytosol] + Tetradecenoyl-CoA (n-C14:1CoA) [cytosol]
   Genes: WP_074621185.1 or WP_074621377.1 or WP_074622130.1 or WP_083342192.1

80. Fatty-acid-CoA ligase (hexadecanoate transport via vectoral Co-A coupling)
   ATP [cytosol] + CoA [cytosol] + H+ [periplasm] + Hexadecanoate (n-C16:0) [periplasm] -> AMP [cytosol] + H+ [cytosol] + Palmitoyl-CoA (n-C16:0CoA) [cytosol] + Diphosphate [cytosol]
   Genes: WP_074620869.1 or WP_074621185.1 or WP_074621377.1 or WP_074622130.1 or WP_083342192.1

81. Fatty-acid-CoA thioesterase (hexadecanoate), EC 3.1.2.22
   H2O + Palmitoyl-CoA (n-C16:0CoA) -> CoA + H+ + Hexadecanoate (n-C16:0)  (cytosol)
   Genes: WP_043135967.1

82. Fatty-acid-CoA ligase (hexadecenoate transport via vectoral Co-A coupling)
   ATP [cytosol] + CoA [cytosol] + H+ [periplasm] + Hexadecenoate (n-C16:1) [periplasm] -> AMP [cytosol] + H+ [cytosol] + Hexadecenoyl-CoA (n-C16:1CoA) [cytosol] + Diphosphate [cytosol]
   Genes: WP_074621185.1 or WP_074621377.1 or WP_074622130.1 or WP_083342192.1

83. Fatty-acid-CoA thioesterase (hexadecenoate)
   H2O + Hexadecenoyl-CoA (n-C16:1CoA) -> CoA + H+ + Hexadecenoate (n-C16:1)  (cytosol)
   Genes: WP_043135967.1

84. Fatty-acid-CoA ligase (octadecanoate transport via vectoral Co-A coupling)
   ATP [cytosol] + CoA [cytosol] + H+ [periplasm] + Octadecanoate (n-C18:0) [periplasm] -> AMP [cytosol] + H+ [cytosol] + Diphosphate [cytosol] + Stearoyl-CoA (n-C18:0CoA) [cytosol]
   Genes: WP_074621185.1 or WP_074621377.1 or WP_074622130.1 or WP_083342192.1

85. Fatty-acid-CoA ligase (octadecenoate transport via vectoral Co-A coupling)
   ATP [cytosol] + CoA [cytosol] + H+ [periplasm] + Octadecenoate (n-C18:1) [periplasm] -> AMP [cytosol] + H+ [cytosol] + Octadecenoyl-CoA (n-C18:1CoA) [cytosol] + Diphosphate [cytosol]
   Genes: WP_074621185.1 or WP_074621377.1 or WP_074622130.1 or WP_083342192.1

86. Fatty-acid-CoA ligase (hexanoate transport via vectoral Co-A coupling)
   ATP [cytosol] + CoA [cytosol] + H+ [periplasm] + Hexanoate (n-C6:0) [periplasm] -> AMP [cytosol] + H+ [cytosol] + Hexanoyl-CoA (n-C6:0CoA) [cytosol] + Diphosphate [cytosol]
   Genes: WP_074620869.1 or WP_074621185.1 or WP_074621377.1 or WP_074622130.1 or WP_083342192.1

87. Fatty-acid-CoA ligase (octanoate transport via vectoral Co-A coupling)
   ATP [cytosol] + CoA [cytosol] + H+ [periplasm] + Octanoate (n-C8:0) [periplasm] -> AMP [cytosol] + H+ [cytosol] + Octanoyl-CoA (n-C8:0CoA) [cytosol] + Diphosphate [cytosol]
   Genes: WP_074620869.1 or WP_074621185.1 or WP_074621377.1 or WP_074622130.1 or WP_083342192.1

88. Glucosamine-1-phosphate N-acetyltransferase, EC 2.3.1.157
   Acetyl-CoA + D-Glucosamine 1-phosphate -> N-Acetyl-D-glucosamine 1-phosphate + CoA + H+  (cytosol)
   Genes: WP_074620862.1

89. UDP-N-acetylglucosamine diphosphorylase, EC 2.7.7.23
   N-Acetyl-D-glucosamine 1-phosphate + H+ + UTP -> Diphosphate + UDP-N-acetyl-D-glucosamine  (cytosol)
   Genes: WP_074620862.1

90. UDP-N-acetylglucosamine 1-carboxyvinyltransferase, EC 2.5.1.7
   Phosphoenolpyruvate + UDP-N-acetyl-D-glucosamine -> Phosphate + UDP-N-acetyl-3-O-(1-carboxyvinyl)-D-glucosamine  (cytosol)
   Genes: WP_074621720.1

91. UDP-N-acetylenolpyruvoylglucosamine reductase, EC 1.3.1.98
   H+ + NADPH + UDP-N-acetyl-3-O-(1-carboxyvinyl)-D-glucosamine -> NADP+ + UDP-N-acetylmuramate  (cytosol)
   Genes: WP_043137910.1

92. UDP-N-acetylmuramoyl-L-alanine synthetase, EC 6.3.2.8
   L-Alanine + ATP + UDP-N-acetylmuramate -> ADP + H+ + Phosphate + UDP-N-acetylmuramoyl-L-alanine  (cytosol)
   Genes: WP_069209489.1

93. UDP-N-acetylmuramoyl-L-alanyl-D-glutamate synthetase, EC 6.3.2.9
   ATP + D-Glutamate + UDP-N-acetylmuramoyl-L-alanine -> ADP + H+ + Phosphate + UDP-N-acetylmuramoyl-L-alanyl-D-glutamate  (cytosol)
   Genes: WP_043137924.1

94. UDP-N-acetylmuramoyl-L-alanyl-D-glutamyl-meso-2,6-diaminopimelate synthetase, EC 6.3.2.13
   Meso-2,6-Diaminoheptanedioate + ATP + UDP-N-acetylmuramoyl-L-alanyl-D-glutamate -> ADP + H+ + Phosphate + UDP-N-acetylmuramoyl-L-alanyl-D-gamma-glutamyl-meso-2,6-diaminopimelate  (cytosol)
   Genes: WP_074621577.1

95. Alpha-D-glucose cytidylyltransferase, EC 2.7.7.33
   CTP + D-Glucose 1-phosphate + H+ <-> Diphosphate + CDP-glucose  (cytosol)

96. CDP glucose 4 6 dehydratase, EC 4.2.1.45
   CDP-glucose -> H2O + CDP-4-dehydro-6-deoxy-D-glucose  (cytosol)

97. CDP 4 dehydro 6 deoxyglucose reductase
   H+ + NADH + CDP-4-dehydro-6-deoxy-D-glucose -> H2O + NAD+ + CDP-4-dehydro-3-6-dideoxy-D-glucose  (cytosol)

98. CDP abequose synthase
   H+ + NADH + CDP-4-dehydro-3-6-dideoxy-D-glucose -> NAD+ + CDP-abequose  (cytosol)

99. Glucose-1-phosphate thymidylyltransferase, EC 2.7.7.24
   DTTP + D-Glucose 1-phosphate + H+ -> DTDPglucose + Diphosphate  (cytosol)
   Genes: WP_074621209.1

100. DTDPglucose 4,6-dehydratase, EC 4.2.1.46
   DTDPglucose -> DTDP-4-dehydro-6-deoxy-D-glucose + H2O  (cytosol)
   Genes: WP_074621207.1

101. DTDP-4-dehydrorhamnose 3,5-epimerase, EC 5.1.3.13
   DTDP-4-dehydro-6-deoxy-D-glucose -> DTDP-4-dehydro-6-deoxy-L-mannose  (cytosol)
   Genes: WP_074621208.1

102. DTDP-4-dehydrorhamnose reductase, EC 1.1.1.133
   DTDP-4-dehydro-6-deoxy-L-mannose + H+ + NADPH -> DTDP-L-rhamnose + NADP+  (cytosol)
   Genes: WP_074621206.1

103. UTP-glucose-1-phosphate uridylyltransferase (irreversible), EC 2.7.7.9
   D-Glucose 1-phosphate + H+ + UTP -> Diphosphate + UDPglucose  (cytosol)
   Genes: WP_074621941.1

104. UDPglucose 6-dehydrogenase, EC 1.1.1.22
   H2O + 2 NAD+ + UDPglucose -> 3 H+ + 2 NADH + UDP-D-glucuronate  (cytosol)
   Genes: WP_043140287.1

105. Glutamine-fructose-6-phosphate transaminase, EC 2.6.1.16
   D-Fructose 6-phosphate + L-Glutamine -> D-Glucosamine 6-phosphate + L-Glutamate  (cytosol)
   Genes: WP_074620861.1

106. Phosphoglucosamine mutase, EC 5.4.2.10
   D-Glucosamine 1-phosphate <-> D-Glucosamine 6-phosphate  (cytosol)
   Genes: WP_043144296.1

107. Glutamate racemase, EC 5.1.1.3
   D-Glutamate <-> L-Glutamate  (cytosol)
   Genes: WP_043139615.1

108. Myo-inositol 1-phosphatase, EC 3.1.3.25
   H2O + 1D-myo-Inositol 1-phosphate -> Myo-Inositol + Phosphate  (cytosol)
   Genes: WP_069211221.1 or WP_074621106.1 or WP_074621612.1 or WP_074623461.1

109. Murein polymerizing transglycosylase
   2 Undecaprenyl-diphospho-N-acetylmuramoyl-(N-acetylglucosamine)-L-ala-D-glu-meso-2,6-diaminopimeloyl-D-ala-D-ala -> 2 H+ + Two linked disacharide pentapeptide murein units (uncrosslinked, middle of chain) + 2 Undecaprenyl diphosphate  (extracellular space)
   Genes: WP_074622328.1

110. Murein crosslinking transpeptidase 1A:(A2pm->D-ala) (periplasm)
   Two linked disacharide pentapeptide murein units (uncrosslinked, middle of chain) -> D-Alanine + Two disacharide linked murein units, pentapeptide crosslinked tetrapeptide (A2pm->D-ala) (middle of chain)  (extracellular space)
   Genes: WP_074622328.1

111. Murein crosslinking transpeptidase 1B:(A2pm->A2pm) (periplasm)
   Two linked disacharide pentapeptide murein units (uncrosslinked, middle of chain) -> D-Alanyl-D-alanine + Two disacharide linked murein units, pentapeptide corsslinked tripeptide (A2pm->A2pm) (middle of chain)  (extracellular space)
   Genes: WP_074622328.1

112. Murein polymerizing transglycosylase 2 (three linked units)
   Two linked disacharide pentapeptide murein units (uncrosslinked, middle of chain) + Undecaprenyl-diphospho-N-acetylmuramoyl-(N-acetylglucosamine)-L-ala-D-glu-meso-2,6-diaminopimeloyl-D-ala-D-ala -> H+ + Three linked disacharide pentapeptide murein units (uncrosslinked, middle of chain) + Undecaprenyl diphosphate  (extracellular space)
   Genes: WP_074622328.1

113. Murein crosslinking transpeptidase 1A:(A2pm->D-ala) (periplasm)
   Three linked disacharide pentapeptide murein units (uncrosslinked, middle of chain) -> 2 D-Alanine + Three disacharide linked murein units (pentapeptide crosslinked tetrapeptide (A2pm->D-ala) tetrapeptide corsslinked tetrapeptide (A2pm->D-ala)) (middle of chain)  (extracellular space)
   Genes: WP_074622328.1

114. O-antigen Acetyl-Transferase
   Acetyl-CoA + Undecaprenyl diphosphate galactose-rhamnose-mannose-abequose -> CoA + Undecaprenyl diphosphate galactose-rhamnose-mannose-abequose-acetyl  (cytosol)

115. Undecaprenyl-diphosphatase
   H2O + Undecaprenyl diphosphate -> H+ + Phosphate + Undecaprenyl phosphate  (cytosol)
   Genes: WP_043142444.1